lane122s000543_bin.1.p (franciscozorrilla/soil_auxo): Lipids
Organism: an organism or community that the file does not name
11 reactions and 7 genes.
The model file names no subsystems; reactions are grouped by the subsystem or pathway that their identifiers have in BiGG, VMH, KEGG or MetaCyc, so a group may be only a fragment of its pathway.

1. Acetyl CoA C acyltransferase  decanoyl CoA, EC 2.3.1.16
   Acetyl-CoA + Decanoyl CoA <=> 3-Oxododecanoyl-CoA + CoA  (cytosol)

2. Acetyl CoA C acyltransferase  dodecanoyl CoA
   Acetyl-CoA + Dodecanoyl CoA n C120CoA <=> 3-Oxotetradecanoyl-CoA + CoA  (cytosol)

3. Acyl CoA dehydrogenase  2 methylbutnoyl CoA, EC 1.3.99.2
   2 2-Methylbutanoyl-CoA + O2 => 2 Trans-2-Methylbut-2-enoyl-CoA + 2 H2O  (cytosol)
   Genes: NODE_15_length_75268_cov_133_050338_10 or NODE_9_length_184793_cov_108_979623_100

4. Acyl CoA dehydrogenase  decanoyl CoA, EC 1.3.99.3
   Decanoyl CoA + NAD+ <=> Trans-Dec-2-enoyl-CoA + H+ + NADH  (cytosol)
   Genes: NODE_3_length_444554_cov_152_577850_402

5. Acyl CoA dehydrogenase  dodecanoyl CoA
   Dodecanoyl CoA n C120CoA + NAD+ <=> H+ + NADH + Trans Dodec 2 enoyl CoA  (cytosol)
   Genes: NODE_3_length_444554_cov_152_577850_402

6. 3 hydroxyacyl CoA dehydratase  3 hydroxydodecanoyl CoA, EC 4.2.1.17, 4.2.1.74
   (S)-3-Hydroxydodecanoyl-CoA <=> H2O + Trans Dodec 2 enoyl CoA  (cytosol)
   Genes: NODE_4_length_354103_cov_152_175837_39

7. Acyl-CoA dehydrogenase (hexadecanoyl-CoA)
   NAD+ + Palmitoyl-CoA (n-C16:0CoA) <=> H+ + Trans-Hexadec-2-enoyl-CoA + NADH  (cytosol)
   Genes: NODE_3_length_444554_cov_152_577850_402

8. Enoyl CoA hydratase  bacterial, EC 4.2.1.17
   2-Methylprop-2-enoyl-CoA + H2O + H+ <=> S 3 Hydroxyisobutyryl CoA C25H38N7O18P3S  (cytosol)
   Genes: NODE_4_length_354103_cov_152_175837_39

9. 3 hydroxyacyl CoA dehydrogenase  acetoacetyl CoA, EC 1.1.1.35
   Acetoacetyl-CoA + H+ + NADH <=> S 3 Hydroxybutyryl CoA + NAD+  (cytosol)
   Genes: NODE_4_length_354103_cov_152_175837_40

10. 3 hydroxyacyl CoA dehydratase  3 hydroxybutanoyl CoA, EC 4.2.1.150, 4.2.1.17, 4.2.1.55
   S 3 Hydroxybutyryl CoA <=> Crotonoyl-CoA + H2O  (cytosol)
   Genes: NODE_4_length_354103_cov_152_175837_39

11. B-ketoacyl synthetase (n-C14:0), EC 2.3.1.41
   Acetyl-CoA + 17 H+ + 6 Malonyl CoA + 12 NADPH => 6 CO2 + 7 CoA + 5 H2O + 12 NADP+ + Tetradecanoate (n-C14:0)  (cytosol)
   Genes: NODE_4_length_354103_cov_152_175837_53 or (NODE_2_length_541724_cov_114_847661_436 and NODE_4_length_354103_cov_152_175837_53)